585528.11 (emmamglass/bacterialvaginosis_interactions): Glycerophospholipid metabolism
Organism: Gardnerella vaginalis ATCC 14018 = JCM 11026
7 reactions and 6 genes.
The model file names no subsystems; reactions are grouped by the subsystem or pathway that their identifiers have in BiGG, VMH, KEGG or MetaCyc, so a group may be only a fragment of its pathway.
The model names genes by KEGG entries, such as gvg:HMPREF0421_20312. These are probably homologs, not this organism's own genes.

1. 1.1.1.8-RXN (rxn37873_c), EC 1.1.1.94
   NAD + Glycerol-3-phosphate <=> Glycerone-phosphate + NADH + H+  (cytosol)
   Genes: gvg:HMPREF0421_20312

2. Glycerol-3-Phosphate Dehydrogenase (Nad(P)+)-(Nadp) (rxn31786_c), EC 1.1.1.94
   NADP + Glycerol-3-phosphate <=> NADPH + H+ + Glycerone-phosphate  (cytosol)
   Genes: gvg:HMPREF0421_20312

3. Phsophatidyl-L-serine carboxy-lyase (rxn06090_c), EC 4.1.1.65
   ps_BS + H+ <=> Phosphatidylethanolamine + CO2  (cytosol)
   Genes: tts:Ththe16_1193

4. CTP:phosphatidate cytidyltransferase (rxn06043_c), EC 2.7.7.41
   CTP + 1,2-diacyl-sn-glycerol 3-phosphate <=> PPi + CDP-diacylglycerol  (cytosol)
   Genes: gvg:HMPREF0421_20811

5. CDPdiacylglycerol:sn-glycerol-3-phosphate 3-phosphatidyltransferase (rxn06045_c), EC 2.7.8.5
   CDP-diacylglycerol + Glycerol-3-phosphate <=> CMP + Phosphatidylglycerophosphate + H+  (cytosol)
   Genes: gvg:HMPREF0421_20870 or gvg:HMPREF0421_20860

6. Cdp-Diacylglycerol:Phosphatidylglycerol 3-Phosphatidyltransferase (rxn06081_c), EC 2.7.8.-
   CDP-diacylglycerol + Phosphatidylglycerol <=> Cardiolipin + CMP + H+  (cytosol)
   Genes: gvg:HMPREF0421_20814

7. CTP:sn-glycerol-3-phosphate cytidylyltransferase (rxn00621_c), EC 2.7.7.39
   CTP + Glycerol-3-phosphate <=> PPi + CDPglycerol  (cytosol)